Phosphatidylcholine Biosynthesis PC(18:3(9Z,12Z,15Z)/24:1(15Z)) (SMP0070245, PW071261)

Organism: Mus musculus
Category: Metabolic
Propagated by homology from PW015404

Description:
Phosphatidylcholines (PC) are a class of phospholipids that incorporate a phosphocholine headgroup into a diacylglycerol backbone. They are the most abundant phospholipid in eukaryotic cell membranes and has both structural and signalling roles. In eukaryotes, there exist two phosphatidylcholine biosynthesis pathways: the Kennedy pathway and the methylation pathway. The Kennedy pathway begins with the direct phosphorylation of free choline into phosphocholine followed by conversion into CDP-choline and subsequently phosphatidylcholine. It is the major synthesis route in animals. The methylation pathway involves the 3 successive methylations of phosphatidylethanolamine to form phosphatidylcholine. The first reaction of the Kennedy pathway involves the cytosol-localized enzyme choline/ethanolamine kinase catalyzing the conversion of choline into phosphocholine. Second, choline-phosphate cytidylyltransferase, localized to the endoplasmic reticulum membrane, catalyzes the conversion of phosphocholine to CDP-choline. Last, choline/ethanolaminephosphotransferase catalyzes phosphatidylcholine biosynthesis from CDP-choline. It requires either magnesium or manganese ions as cofactors. A parallel Kennedy pathway forms phosphatidylethanolamine from ethanolamine - the only difference being a different enzyme, ethanolamine-phosphate cytidylyltransferase, catalyzing the second step. Phosphatidylethanolamine is also synthesized from phosphatidylserine in the mitochondrial membrane by phosphatidylserine decarboxylase. Phosphatidylethanolamine funnels into the methylation pathway in which phosphatidylethanolamine N-methyltransferase (PEMT) then catalyzes three sequential N-methylation steps to convert phosphatidylethanolamine to phosphatidylcholine. PEMT uses S-adenosyl-L-methionine as a methyl donor.

Proteins:
Choline-phosphate cytidylyltransferase A (Pcyt1a, P49586); Ethanolamine-phosphate cytidylyltransferase (Pcyt2, Q922E4); Choline kinase alpha (Chka, O54804); Choline/ethanolaminephosphotransferase 1 (Cept1, Q8BGS7); Phosphatidylethanolamine N-methyltransferase (Pemt, Q61907); Phosphatidylserine decarboxylase proenzyme, mitochondrial (Pisd, Q8BSF4)

Metabolites:
Adenosine diphosphate; Adenosine triphosphate; CDP-Choline; CDP-Ethanolamine; Carbon dioxide; Choline; Cytidine monophosphate; Cytidine triphosphate; DG(18:3(9Z,12Z,15Z)/24:1(15Z)/0:0); Ethanolamine; Hydrogen Ion; O-Phosphoethanolamine; PC(18:3(9Z,12Z,15Z)/24:1(15Z)); PE(18:3(9Z,12Z,15Z)/24:1(15Z)); PE-NMe(18:3(9Z,12Z,15Z)/24:1(15Z)); PE-NMe2(18:3(9Z,12Z,15Z)/24:1(15Z)); PS(18:3(9Z,12Z,15Z)/24:1(15Z)); Phosphorylcholine; Pyrophosphate; S-Adenosylhomocysteine; S-Adenosylmethionine

Reactions:
1. PS(18:3(9Z,12Z,15Z)/24:1(15Z)) => PE(18:3(9Z,12Z,15Z)/24:1(15Z)) + Carbon dioxide; catalysed by Phosphatidylserine decarboxylase proenzyme, mitochondrial (Pisd)
2. Transport: PE(18:3(9Z,12Z,15Z)/24:1(15Z)) [Endoplasmic Reticulum Membrane] => PE(18:3(9Z,12Z,15Z)/24:1(15Z)) [Mitochondrial membrane]
3. Transport: PE(18:3(9Z,12Z,15Z)/24:1(15Z)) [Mitochondrial Inner Membrane] => PE(18:3(9Z,12Z,15Z)/24:1(15Z)) [Mitochondrial membrane]
4. PE(18:3(9Z,12Z,15Z)/24:1(15Z)) + S-Adenosylmethionine => S-Adenosylhomocysteine + PE-NMe(18:3(9Z,12Z,15Z)/24:1(15Z)); catalysed by Phosphatidylethanolamine N-methyltransferase (Pemt)
5. PE-NMe(18:3(9Z,12Z,15Z)/24:1(15Z)) + S-Adenosylmethionine => S-Adenosylhomocysteine + PE-NMe2(18:3(9Z,12Z,15Z)/24:1(15Z)); catalysed by Phosphatidylethanolamine N-methyltransferase (Pemt); EC 2.1.1.71
6. PE-NMe2(18:3(9Z,12Z,15Z)/24:1(15Z)) + S-Adenosylmethionine => S-Adenosylhomocysteine + PC(18:3(9Z,12Z,15Z)/24:1(15Z)); catalysed by Phosphatidylethanolamine N-methyltransferase (Pemt); EC 2.1.1.71
7. Transport: PC(18:3(9Z,12Z,15Z)/24:1(15Z)) [Endoplasmic Reticulum Membrane] => PC(18:3(9Z,12Z,15Z)/24:1(15Z)) [Mitochondrial membrane]
8. Ethanolamine + Adenosine triphosphate => Adenosine diphosphate + Hydrogen Ion + O-Phosphoethanolamine; catalysed by Choline kinase alpha (Chka); EC 2.7.1.82
9. Cytidine triphosphate + O-Phosphoethanolamine => CDP-Ethanolamine + Pyrophosphate; catalysed by Ethanolamine-phosphate cytidylyltransferase (Pcyt2); EC 2.7.7.14
10. DG(18:3(9Z,12Z,15Z)/24:1(15Z)/0:0) + CDP-Ethanolamine => Cytidine monophosphate + PE(18:3(9Z,12Z,15Z)/24:1(15Z)); catalysed by Choline/ethanolaminephosphotransferase 1 (Cept1)
11. Choline + Adenosine triphosphate => Adenosine diphosphate + Phosphorylcholine; catalysed by Choline kinase alpha (Chka)
12. Cytidine triphosphate + Phosphorylcholine => CDP-Choline + Pyrophosphate; catalysed by Choline-phosphate cytidylyltransferase A (Pcyt1a); EC 2.7.7.15
13. DG(18:3(9Z,12Z,15Z)/24:1(15Z)/0:0) + CDP-Choline => Cytidine monophosphate + Hydrogen Ion + PC(18:3(9Z,12Z,15Z)/24:1(15Z)); catalysed by Choline/ethanolaminephosphotransferase 1 (Cept1)